AGORA2 Streptococcus agalactiae CCUG 17336: Alanine and aspartate metabolism
Organism: Streptococcus agalactiae CCUG 17336
8 reactions and 8 genes.

- L-alanine <=> D-alanine in the cytosol. Alanine Racemase (EC 5.1.1.1), encoded by 1105253.3.579.peg.
- 2 D-alanine + ATP => ADP + D-Alanyl-D-alanine + H+ + phosphate in the cytosol. D-alanine--D-alanine ligase (EC 6.3.2.4), no gene assigned.
- N-acetyl-L-aspartate(2-) + H2O => Acetate + L-aspartate in the cytosol. N-Acetyl-L-Aspartate Amidohydrolase (EC 3.5.1.15), encoded by SAG0050_RS118065.
- L-aspartate + ATP + L-citrulline <=> AMP + N(omega)-(L-Arginino)succinate + H+ + Diphosphate in the cytosol. argininosuccinate synthase, reversible (EC 6.3.4.5), encoded by 1105253.3.801_23.peg.
- N(omega)-(L-Arginino)succinate <=> L-arginine + Fumarate in the cytosol. Argininosuccinate Lyase (EC 4.3.2.1), encoded by 1105253.3.751_25.peg or 1105253.3.802_26.peg.
- L-aspartate + ATP + Ammonium => AMP + L-asparagine + H+ + Diphosphate in the cytosol. asparagine synthetase (EC 6.3.1.1), encoded by 1105253.3.1115.peg.
- L-asparagine + H2O => L-aspartate + Ammonium in the cytosol. L-Asparagine Amidohydrolase / Cyanoamino Acid Metabolism / Nitrogen Metabolism Ec:3.5.1.1 Ec:3.5.1.38, encoded by 1105253.3.574_15.peg.
- 2-Oxoglutarate + L-aspartate <=> L-glutamate + Oxaloacetate in the cytosol. Aspartate Transaminase (EC 2.6.1.1), encoded by 1105253.3.6.peg.

Genes: 1105253.3.579.peg, 1105253.3.751_25.peg, 1105253.3.802_26.peg, 1105253.3.801_23.peg, 1105253.3.1115.peg, 1105253.3.6.peg, SAG0050_RS118065, 1105253.3.574_15.peg